Histidine metabolism in Spiroplasma eriocheiris
Subsystem of KBase model GCF_001029265.1, a genome-scale metabolic model of Spiroplasma eriocheiris. It holds 4 reactions.
The model file names no subsystems; reactions are grouped by the subsystem or pathway that their identifiers have in BiGG, VMH, KEGG or MetaCyc, so a group may be only a fragment of its pathway.

- H+ + 4-Imidazolone-5-propanoate -> H2O + Urocanate in the cytosol. 4,5-Dihydro-4-oxo-5-imidazolepropanoate hydro-lyase (EC 4.2.1.49), no gene assigned.
- NH3 + Urocanate -> L-Histidine in the cytosol. L-histidine ammonia-lyase (urocanate-forming) (EC 4.3.1.3), no gene assigned.
- CO2 + NH3 + L-Glutamate -> H2O + 2 H+ + N-Carbamyl-L-glutamate in the cytosol. N-carbamyl-L-glutamate amidohydrolase (EC 3.5.1.87), no gene assigned.
- H+ + N-Carbamyl-L-glutamate -> H2O + Hydantoin-propionate in the cytosol. rxn03329, no gene assigned.